# Phosphatidylcholine Biosynthesis PC(18:3(6Z,9Z,12Z)/15:0) (SMP0150167, PW151836)

Organism: Bos taurus
Category: Metabolite Pathway / Metabolic
Propagated by homology from SMP0014478

## Summary
Phosphatidylcholines (PC) are a class of phospholipids that incorporate a phosphocholine headgroup into a diacylglycerol backbone. They are the most abundant phospholipid in eukaryotic cell membranes and has both structural and signalling roles. In eukaryotes, there exist two phosphatidylcholine biosynthesis pathways: the Kennedy pathway and the methylation pathway. The Kennedy pathway begins with the direct phosphorylation of free choline into phosphocholine followed by conversion into CDP-choline and subsequently phosphatidylcholine. It is the major synthesis route in animals. The methylation pathway involves the 3 successive methylations of phosphatidylethanolamine to form phosphatidylcholine. The first reaction of the Kennedy pathway involves the cytosol-localized enzyme choline/ethanolamine kinase catalyzing the conversion of choline into phosphocholine. Second, choline-phosphate cytidylyltransferase, localized to the endoplasmic reticulum membrane, catalyzes the conversion of phosphocholine to CDP-choline. Last, choline/ethanolaminephosphotransferase catalyzes phosphatidylcholine biosynthesis from CDP-choline. It requires either magnesium or manganese ions as cofactors. A parallel Kennedy pathway forms phosphatidylethanolamine from ethanolamine - the only difference being a different enzyme, ethanolamine-phosphate cytidylyltransferase, catalyzing the second step. Phosphatidylethanolamine is also synthesized from phosphatidylserine in the mitochondrial membrane by phosphatidylserine decarboxylase. Phosphatidylethanolamine funnels into the methylation pathway in which phosphatidylethanolamine N-methyltransferase (PEMT) then catalyzes three sequential N-methylation steps to convert phosphatidylethanolamine to phosphatidylcholine. PEMT uses S-adenosyl-L-methionine as a methyl donor.

## Reactions among these elements
1. Ethanolamine + Adenosine triphosphate => O-Phosphoethanolamine + Adenosine diphosphate + Hydrogen Ion; catalyst: Choline/ethanolamine kinase
2. Cytidine triphosphate + O-Phosphoethanolamine => Pyrophosphate + CDP-ethanolamine; catalyst: Ethanolamine-phosphate cytidylyltransferase (PCYT2)
3. CDP-ethanolamine + DG(18:3(6Z,9Z,12Z)/15:0/0:0) => Cytidine monophosphate + PE(18:3(6Z,9Z,12Z)/15:0); catalyst: Choline/ethanolaminephosphotransferase
4. S-Adenosylmethionine + PE(18:3(6Z,9Z,12Z)/15:0) => S-Adenosylhomocysteine + PE-NMe(18:3(6Z,9Z,12Z)/15:0); catalyst: Phosphatidylethanolamine N-methyltransferase
5. PE-NMe(18:3(6Z,9Z,12Z)/15:0) + S-Adenosylmethionine => PE-NMe2(18:3(6Z,9Z,12Z)/15:0) + S-Adenosylhomocysteine; catalyst: Phosphatidylethanolamine N-methyltransferase
6. S-Adenosylmethionine + PE-NMe2(18:3(6Z,9Z,12Z)/15:0) => S-Adenosylhomocysteine + PC(18:3(6Z,9Z,12Z)/15:0); catalyst: Phosphatidylethanolamine N-methyltransferase
7. Choline + Adenosine triphosphate => Phosphorylcholine + Adenosine diphosphate; catalyst: Choline/ethanolamine kinase
8. Phosphorylcholine + Cytidine triphosphate + Hydrogen Ion => CDP-Choline + Pyrophosphate; catalyst: Choline-phosphate cytidylyltransferase (PCYT2)
9. CDP-Choline + DG(18:3(6Z,9Z,12Z)/15:0/0:0) => Cytidine monophosphate + Hydrogen Ion + PC(18:3(6Z,9Z,12Z)/15:0); catalyst: Choline/ethanolaminephosphotransferase
10. Phosphorylcholine => CDP-Choline; catalyst: Choline-phosphate cytidylyltransferase A (PCYT2)
11. PS(18:3(6Z,9Z,12Z)/15:0) => PE(18:3(6Z,9Z,12Z)/15:0) + Carbon dioxide; catalyst: Phosphatidylserine decarboxylase

## Proteins
Ethanolamine-phosphate cytidylyltransferase (PCYT2, Q5EA75); Phosphatidylethanolamine N-methyltransferase (PEMT, Q7YRH6); Choline-phosphate cytidylyltransferase; Choline/ethanolamine kinase; Choline/EthanolaminePhosphoTransferase

## Genes in the diagram
CHKA, CHPT1

## Metabolites
Adenosine diphosphate; Adenosine triphosphate; Carbon dioxide; CDP-Choline; CDP-ethanolamine; Choline; Cytidine monophosphate; Cytidine triphosphate; DG(18:3(6Z,9Z,12Z)/15:0/0:0); Ethanolamine; Hydrogen Ion; O-Phosphoethanolamine; PC(18:3(6Z,9Z,12Z)/15:0); PE(18:3(6Z,9Z,12Z)/15:0); PE-NMe(18:3(6Z,9Z,12Z)/15:0); PE-NMe2(18:3(6Z,9Z,12Z)/15:0); Phosphorylcholine; PS(18:3(6Z,9Z,12Z)/15:0); Pyrophosphate; S-Adenosylhomocysteine; S-Adenosylmethionine

## References
PMID 16305752, PMID 19393038, PMID 6859873